2-Acyl-sn-glycero-3-phosphoglycerol (N-C16:0) metabolism (SMP0681642)

Organism: Aeromonas salmonicida
Category: Metabolite Pathway / Metabolic
Propagated by homology from SMP0653536

Summary
The metabolism of 1-Acyl-sn-glycero-3-phosphoethanolamine compounds represents a tightly coordinated sequence of biosynthetic and degradative processes that connect lipid metabolism with central carbon pathways such as glycolysis. The pathway typically begins with the formation of glycerol 3-phosphate, generated through the NADPH-dependent reduction of dihydroxyacetone phosphate (DHAP) by glycerol-3-phosphate dehydrogenase, linking the lipid pathway to glycolytic intermediates. This glycerol 3-phosphate then serves as a foundational scaffold for phospholipid biosynthesis. In the first acylation step, glycerol-3-phosphate acyltransferase transfers an acyl group from a corresponding acyl-CoA (such as lauroyl-, myristoyl-, or palmitoyl-CoA) to the sn-1 position, producing a lysophosphatidic acid (LysoPA) species. A second acyl chain, typically unsaturated, is added at the sn-2 position by 1-acylglycerol-3-phosphate O-acyltransferase, forming a fully acylated phosphatidic acid (PA). This PA is then activated by CDP-diglyceride synthetase using cytidine triphosphate (CTP) to yield CDP-diacylglycerol (CDP-DG), a key intermediate in the biosynthesis of phospholipids. Through the action of phosphatidylserine synthase, L-serine is incorporated to form phosphatidylserine (PS), which is subsequently decarboxylated by phosphatidylserine decarboxylase to produce phosphatidylethanolamine (PE). This PE can then undergo N-acylation of its ethanolamine headgroup, catalyzed by phospholipase A1, which transfers an additional acyl group (often saturated) from an acyl-CoA to form 1-Acyl-sn-glycero-3-phosphoethanolamine (N-acyl-PE). At this point, the N-acyl-PE molecule may function as a membrane-associated signaling or structural lipid. However, it can also be routed back into central metabolism. Glycerophosphoryl diester phosphodiesterase hydrolyzes the compound to yield 1-acyl-sn-glycerol 3-phosphate, ethanolamine, and a proton. The liberated ethanolamine is further catabolized by ethanolamine ammonia-lyase, which converts it into acetaldehyde and ammonia. Acetaldehyde is then oxidized by acetaldehyde dehydrogenase in the presence of NAD⁺ and Coenzyme A to form acetyl-CoA, a core metabolic intermediate that feeds directly into the TCA cycle or glycolysis via the acetyl-CoA.